Pathway: Lysine biosynthesis - Methanosarcina mazei S-6
KEGG pathway mmj00300
Organism: Methanosarcina mazei S-6 (Prokaryotes > Archaea > Methanobacteriota > Methanosarcina)
Projected from a reference pathway through KEGG orthologs, so not all of it need apply to this organism.
Class: Metabolism > Amino acid metabolism

[Lysine biosynthesis, DAP aminotransferase pathway, aspartate => lysine (module M00527, partly present)]
1) L-Aspartate => 4-Phospho-L-aspartate. ATP + L-Aspartate <=> ADP + 4-Phospho-L-aspartate (R00480, EC 2.7.2.4). Catalysed by aspartate kinase: MSMAS_3246.
2) 4-Phospho-L-aspartate => L-Aspartate 4-semialdehyde. L-Aspartate 4-semialdehyde + Orthophosphate + NADP+ <=> 4-Phospho-L-aspartate + NADPH + H+ (R02291, EC 1.2.1.11). Catalysed by aspartate-semialdehyde dehydrogenase: MSMAS_3051.
3) L-Aspartate 4-semialdehyde => (2S,4S)-4-Hydroxy-2,3,4,5-tetrahydrodipicolinate. L-Aspartate 4-semialdehyde + Pyruvate <=> (2S,4S)-4-Hydroxy-2,3,4,5-tetrahydrodipicolinate + H2O (R10147, EC 4.3.3.7). Catalysed by 4-hydroxy-tetrahydrodipicolinate synthase: MSMAS_0111.
4) (2S,4S)-4-Hydroxy-2,3,4,5-tetrahydrodipicolinate => 2,3,4,5-Tetrahydrodipicolinate. 2,3,4,5-Tetrahydrodipicolinate + NAD+ + H2O <=> (2S,4S)-4-Hydroxy-2,3,4,5-tetrahydrodipicolinate + NADH + H+ (R04198, EC 1.17.1.8). Catalysed by 4-hydroxy-tetrahydrodipicolinate reductase: MSMAS_0110. Alternatively: 2,3,4,5-Tetrahydrodipicolinate + NADP+ + H2O <=> (2S,4S)-4-Hydroxy-2,3,4,5-tetrahydrodipicolinate + NADPH + H+ (R04199, EC 1.17.1.8). Catalysed by 4-hydroxy-tetrahydrodipicolinate reductase: MSMAS_0110.
5) 2,3,4,5-Tetrahydrodipicolinate <=> LL-2,6-Diaminoheptanedioate. LL-2,6-Diaminoheptanedioate + 2-Oxoglutarate <=> 2,3,4,5-Tetrahydrodipicolinate + L-Glutamate + H2O (R07613, EC 2.6.1.83). Catalysed by LL-diaminopimelate aminotransferase: MSMAS_2056.
6) LL-2,6-Diaminoheptanedioate <=> meso-2,6-Diaminoheptanedioate. Reaction R02735. No gene is listed for this step.
7) meso-2,6-Diaminoheptanedioate => L-Lysine. meso-2,6-Diaminoheptanedioate <=> L-Lysine + CO2 (R00451, EC 4.1.1.20). Catalysed by diaminopimelate decarboxylase: MSMAS_2801.

[Further reactions]
- 2-Oxoglutarate + Acetyl-CoA => (R)-2-Hydroxybutane-1,2,4-tricarboxylate. Acetyl-CoA + H2O + 2-Oxoglutarate <=> (R)-2-Hydroxybutane-1,2,4-tricarboxylate + CoA (R00271, EC 2.3.3.14). Catalysed by methanogen homocitrate synthase: MSMAS_1942.
- (R)-2-Hydroxybutane-1,2,4-tricarboxylate <=> (Z)-But-1-ene-1,2,4-tricarboxylate. (R)-2-Hydroxybutane-1,2,4-tricarboxylate <=> (Z)-But-1-ene-1,2,4-tricarboxylate + H2O (R03444, EC 4.2.1.114). Catalysed by methanogen homoaconitase large subunit: MSMAS_0894; methanogen homoaconitase small subunit: MSMAS_0664.
- (Z)-But-1-ene-1,2,4-tricarboxylate <=> Homoisocitrate. Homoisocitrate <=> (Z)-But-1-ene-1,2,4-tricarboxylate + H2O (R04371, EC 4.2.1.114). Catalysed by methanogen homoaconitase large subunit: MSMAS_0894; methanogen homoaconitase small subunit: MSMAS_0664.
- Homoisocitrate <=> 2-Oxoadipate. Homoisocitrate + NAD+ <=> 2-Oxoadipate + CO2 + NADH + H+ (R01934, EC 1.1.1.87). Catalysed by methanogen homoisocitrate dehydrogenase: MSMAS_0667.
- N-Succinyl-2-L-amino-6-oxoheptanedioate <=> N-Succinyl-LL-2,6-diaminoheptanedioate. N-Succinyl-LL-2,6-diaminoheptanedioate + 2-Oxoglutarate <=> N-Succinyl-2-L-amino-6-oxoheptanedioate + L-Glutamate (R04475, EC 2.6.1.17). Catalysed by acetylornithine/N-succinyldiaminopimelate aminotransferase: MSMAS_3257.
- L-Lysine <=> (2R,3R)-3-Methylornithine (R10010, EC 5.4.99.58). Catalysed by methylornithine synthase: MSMAS_3220.
- (2R,3R)-3-Methylornithine + L-Lysine => (2R,3R)-3-Methylornithinyl-N6-lysine. L-Lysine + (2R,3R)-3-Methylornithine + ATP <=> (2R,3R)-3-Methylornithinyl-N6-lysine + Products of ATP breakdown (R10011, EC 6.3.2.59). Catalysed by 3-methylornithine--L-lysine ligase: MSMAS_3221.
- (2R,3R)-3-Methylornithinyl-N6-lysine => (2R,3R)-3-Methylglutamyl-5-semialdehyde-N6-lysine. (2R,3R)-3-Methylornithinyl-N6-lysine + NAD+ + H2O <=> (2R,3R)-3-Methylglutamyl-5-semialdehyde-N6-lysine + Ammonia + NADH + H+ (R10012, EC 1.4.1.-). Catalysed by 3-methylornithyl-N6-L-lysine dehydrogenase: MSMAS_3222.
- L-Homoserine <=> L-Aspartate 4-semialdehyde. L-Homoserine + NAD+ <=> L-Aspartate 4-semialdehyde + NADH + H+ (R01773, EC 1.1.1.3). Catalysed by homoserine dehydrogenase: MSMAS_1994.
- L-Homoserine <=> L-Aspartate 4-semialdehyde. L-Homoserine + NADP+ <=> L-Aspartate 4-semialdehyde + NADPH + H+ (R01775, EC 1.1.1.3). Catalysed by homoserine dehydrogenase: MSMAS_1994.

[Modules complete in this genome]
- 2-Oxocarboxylic acid chain extension, 2-oxoglutarate => 2-oxoadipate => 2-oxopimelate => 2-oxosuberate (M00608)
